Cardiolipin Biosynthesis CL(14:0/i-17:0/i-17:0/i-18:0) (SMP0278298)

Organism: Mus musculus
Category: Metabolite Pathway / Metabolic

Description
Cardiolipin (CL) is an important component of the inner mitochondrial membrane where it constitutes about 20% of the total lipid composition. It is essential for the optimal function of numerous enzymes that are involved in mitochondrial energy metabolism (Wikipedia). Cardiolipin biosynthesis occurs mainly in the mitochondria, but there also exists an alternative synthesis route for CDP-diacylglycerol that takes place in the endoplasmic reticulum. This second route may supplement this pathway. All membrane-localized enzymes are coloured dark green in the image. First, dihydroxyacetone phosphate (or glycerone phosphate) from glycolysis is used by the cytosolic enzyme glycerol-3-phosphate dehydrogenase [NAD(+)] to synthesize sn-glycerol 3-phosphate. Second, the mitochondrial outer membrane enzyme glycerol-3-phosphate acyltransferase esterifies an acyl-group to the sn-1 position of sn-glycerol 3-phosphate to form 1-acyl-sn-glycerol 3-phosphate (lysophosphatidic acid or LPA). Third, the enzyme 1-acyl-sn-glycerol-3-phosphate acyltransferase converts LPA into phosphatidic acid (PA or 1,2-diacyl-sn-glycerol 3-phosphate) by esterifying an acyl-group to the sn-2 position of the glycerol backbone. PA is then transferred to the inner mitochondrial membrane to continue cardiolipin synthesis. Fourth, magnesium-dependent phosphatidate cytidylyltransferase catalyzes the conversion of PA into CDP-diacylglycerol. Fifth, CDP-diacylglycerol--glycerol-3-phosphate 3-phosphatidyltransferase synthesizes phosphatidylglycerophosphate (PGP). Sixth, phosphatidylglycerophosphatase and protein-tyrosine phosphatase dephosphorylates PGP to form phosphatidylglycerol (PG). Last, cardiolipin synthase catalyzes the synthesis of cardiolipin by transferring a phosphatidyl group from a second CDP-diacylglycerol to PG. It requires a divalent metal cation cofactor.

References
PMID 3027100, PMID 3755721, PMID 3015943, PMID 1721057, PMID 16682971, PMID 16141072